# Cardiolipin Biosynthesis CL(i-14:0/17:0/i-21:0/22:0) (SMP0691264)

Organism: Rattus norvegicus
Category: Metabolite Pathway / Metabolic
Propagated by homology from SMP0237574

## Description
Cardiolipin (CL) is an important component of the inner mitochondrial membrane where it constitutes about 20% of the total lipid composition. It is essential for the optimal function of numerous enzymes that are involved in mitochondrial energy metabolism (Wikipedia). Cardiolipin biosynthesis occurs mainly in the mitochondria, but there also exists an alternative synthesis route for CDP-diacylglycerol that takes place in the endoplasmic reticulum. This second route may supplement this pathway. All membrane-localized enzymes are coloured dark green in the image. First, dihydroxyacetone phosphate (or glycerone phosphate) from glycolysis is used by the cytosolic enzyme glycerol-3-phosphate dehydrogenase [NAD(+)] to synthesize sn-glycerol 3-phosphate. Second, the mitochondrial outer membrane enzyme glycerol-3-phosphate acyltransferase esterifies an acyl-group to the sn-1 position of sn-glycerol 3-phosphate to form 1-acyl-sn-glycerol 3-phosphate (lysophosphatidic acid or LPA). Third, the enzyme 1-acyl-sn-glycerol-3-phosphate acyltransferase converts LPA into phosphatidic acid (PA or 1,2-diacyl-sn-glycerol 3-phosphate) by esterifying an acyl-group to the sn-2 position of the glycerol backbone. PA is then transferred to the inner mitochondrial membrane to continue cardiolipin synthesis. Fourth, magnesium-dependent phosphatidate cytidylyltransferase catalyzes the conversion of PA into CDP-diacylglycerol. Fifth, CDP-diacylglycerol--glycerol-3-phosphate 3-phosphatidyltransferase synthesizes phosphatidylglycerophosphate (PGP). Sixth, phosphatidylglycerophosphatase and protein-tyrosine phosphatase dephosphorylates PGP to form phosphatidylglycerol (PG). Last, cardiolipin synthase catalyzes the synthesis of cardiolipin by transferring a phosphatidyl group from a second CDP-diacylglycerol to PG. It requires a divalent metal cation cofactor.

## References
PMID 15057822, PMID 22673903, PMID 15489334, PMID 15632090